iSM517 (mathomics/ecosystem): Reactions with no subsystem
Organism: an organism or community that the file does not name
108 reactions and 44 genes.

reaction | equation | compartment | EC | gene rule | PMID
ICH: cut_IMP cyclohydrolase | cut_5-Formamido-1-(5-phospho-D-ribosyl)imidazole-4-carboxamide → cut_H2O + cut_IMP | cytosol | - | B471_RS0105245 | -
ECOAH5_2: cut_3 hydroxyacyl CoA dehydratase  3 hydroxydodecanoyl CoA | cut_(S)-3-Hydroxydodecanoyl-CoA ⇌ cut_H2O + cut_Trans Dodec 2 enoyl CoA C33H52N7O17P3S | cytosol | - | B471_RS0110785 or B471_RS0115580 | -
BIOMASS_cutipay: cut_biomass from Clostridium plus heme | 0.161787 cut_L-Serine [cytosol] + 0.068661 cut_L-Cysteine [cytosol] + 0.000223 cut_5-Methyltetrahydrofolate [cytosol] + 0.221767 cut_L-Arginine [cytosol] + 0.000223 cut_S-Adenosyl-L-methionine [cytosol] + 0.040045 cut_Phosphatidylethanolamine (ditetradecanoyl, n-C14:0) [cytosol] + 0.176979 cut_Phosphatidylethanolamine (dihexadec-9enoyl, n-C16:1) [cytosol] + 0.043698 cut_UTP [cytosol] + 0.180728 cut_L-Aspartate [cytosol] + 0.337781 cut_L-Leucine [cytosol] + 2e-05 cut_Heme O [cytosol] + 0.000112 cut_Nicotinamide adenine dinucleotide phosphate [cytosol] + 0.000335 cut_Nicotinamide adenine dinucleotide phosphate - reduced [cytosol] + 0.000223 cut_Flavin adenine dinucleotide oxidized [cytosol] + 0.000279 cut_Acetyl-CoA [cytosol] + 0.0136135 cut_Phosphatidylglycerol (ditetradecanoyl, n-C14:0) [cytosol] + 0.000223 cut_Adenosylcobalamin [cytosol] + 0.006457 cut_Two linked disacharide tetrapeptide murein units (uncrosslinked, middle of chain) [extracellular space] + 42.656 cut_H2O [cytosol] + 0.459319 cut_Glycine [cytosol] + 0.000223 cut_Thiamine diphosphate [cytosol] + 0.317261 cut_L-Valine [cytosol] + 0.029167 cut_DATP [cytosol] + 0.065225 cut_GTP [cytosol] + 0.1389 cut_L-Phenylalanine [cytosol] + 0.120861 cut_Phosphatidylethanolamine (dihexadecanoyl, n-C16:0) [cytosol] + 3.1e-05 cut_Malonyl-CoA [cytosol] + 0.000223 cut_Riboflavin [cytosol] + 0.013104 cut_DCTP [cytosol] + 2e-05 cut_Protoheme [cytosol] + 0.180728 cut_L-Asparagine [cytosol] + 0.0410905 cut_Phosphatidylglycerol (dihexadecanoyl, n-C16:0) [cytosol] + 0.060171 cut_Phosphatidylglycerol (dihexadec-9-enoyl, n-C16:1) [cytosol] + 0.000223 cut_5,10-Methylenetetrahydrofolate [cytosol] + 5.5e-05 cut_Undecaprenyl diphosphate [cytosol] + 0.0024025 cut_Phosphatidylglycerol (dioctadec-11-enoyl, n-C18:1) [cytosol] + 0.000223 cut_Chorismate [cytosol] + 4.5e-05 cut_Nicotinamide adenine dinucleotide - reduced [cytosol] + 0.165733 cut_L-Proline [cytosol] + 0.103386 cut_L-Tyrosine [cytosol] + 0.257282 cut_L-Lysine [cytosol] + 0.001787 cut_Nicotinamide adenine dinucleotide [cytosol] + 2e-05 cut_Siroheme [cytosol] + 0.006538 cut_Two disacharide linked murein units, tetrapeptide corsslinked tetrapeptide (A2pm->D-ala) (middle of chain) [extracellular space] + 0.000223 cut_Pyridoxal 5'-phosphate [cytosol] + 0.040484 cut_CTP [cytosol] + 0.071028 cut_L-Histidine [cytosol] + 0.197302 cut_L-Glutamine [cytosol] + 0.015433 cut_Glycerol teichoic acid (n=25), unlinked, D-ala (specific CL) [cytosol] + 0.115224 cut_L-Methionine [cytosol] + 0.000223 cut_5,6,7,8-Tetrahydrofolate [cytosol] + 0.013104 cut_DGTP [cytosol] + 0.197302 cut_L-Glutamate [cytosol] + 46.719 cut_ATP [cytosol] + 0.000807 cut_Three disacharide linked murein units (tetrapeptide crosslinked tetrapeptide (A2pm->D-ala) & tetrapeptide corsslinked tetrapeptide (A2pm->D-ala)) (middle of chain) [extracellular space] + 0.00707 cut_Phosphatidylethanolamine (dioctadec-11-enoyl, n-C18:1) [cytosol] + 0.385133 cut_L-Alanine [cytosol] + 0.000223 cut_10-Formyltetrahydrofolate [cytosol] + 0.190199 cut_L-Threonine [cytosol] + 0.012745 cut_Ammonium [cytosol] + 0.217821 cut_L-Isoleucine [cytosol] + 0.042617 cut_L-Tryptophan [cytosol] + 0.029167 cut_DTTP [cytosol] → 46.666 cut_ADP [cytosol] + 0.286968 cut_Diphosphate [cytosol] + 46.6618 cut_Phosphate [cytosol] + 46.666 cut_H+ [cytosol] | several | - | - | -
ADSKaa: Adenylyl-sulfate kinase (S assimilation) | cut_ATP + Adenosine 5'-phosphosulfate AA ⇌ cut_3'-Phosphoadenylyl sulfate + cut_ADP + cut_H+ | cytosol | - | B471_RS0113435 | -
GLBRAN1_AFE: cut_1,4-alpha-glucan branching enzyme (glycogen -> bglycogen) | cut Glycogen debranched + 2 cut_H+ → cut_Glycogen | cytosol | - | B471_RS0109890 | -
GLDBRAN2_AFE: cut_glycogen debranching enzyme | cut_Glycogen → cut Glycogen debranched + 2 cut_H+ | cytosol | - | B471_RS0109890 | -
RUBISCO: cut_rubisco | cut_H2O + cut_D-Ribulose 1,5-bisphosphate + cut_CO2 ⇌ 2 cut_3-Phospho-D-glycerate + 2 cut_H+ | cytosol | - | - | -
COB2NDARED_CUT: cut_Cob II yrinate a c diamide reductase | cut_Reduced FMN + 2 cut_Cob(II)yrinate a,c diamide ⇌ 2 cut_Cob-I-yrinate-a-c-diamide + cut_FMN + 2 cut_H+ | cytosol | - | - | -
FRNDPR2r_1: cut_Ferredoxin : nadp reductase | 2 cut_Nicotinamide adenine dinucleotide phosphate + cut_Ferredoxin (reduced form 4:2) + cut_Nicotinamide adenine dinucleotide - reduced + cut_H+ ⇌ 2 cut_Nicotinamide adenine dinucleotide phosphate - reduced + cut_Nicotinamide adenine dinucleotide + cut_Ferredoxin (oxidized form 4:2) | cytosol | - | B471_RS0103585 | -
CPPPGOAN2_1: cut_Oxygen Independent coproporphyrinogen-III oxidase | 2 cut_S-Adenosyl-L-methionine + 2 cut_Nicotinamide adenine dinucleotide phosphate - reduced + cut_Coproporphyrinogen III + 2 cut_Ferredoxin (oxidized form 4:2) → 2 cut_Nicotinamide adenine dinucleotide phosphate + 2 cut_Ferredoxin (reduced form 4:2) + 2 cut_5'-Deoxyadenosine + 2 cut_CO2 + 2 cut_L-Methionine + cut_Protoporphyrinogen IX + 2 cut_H+ | cytosol | - | B471_RS0118845 | -
3OAS28: wen_3-oxoacyl-(acyl-carrier-protein) synthase III | cut_H+ + cut_Malonyl-[acyl-carrier protein] + cut_Propanoyl-CoA ⇌ cut_CO2 + cut_Coenzyme A + wen_3-oxopentanoyl-ACP | cytosol | - | brl001f_445 | -
3OAR6: wen_3-oxoacyl-(acyl-carrier-protein) reductase | wen_3-oxopentanoyl-ACP + cut_H+ + cut_Nicotinamide adenine dinucleotide phosphate - reduced ⇌ cut_Nicotinamide adenine dinucleotide phosphate + wen_R-3-hydroxypentanoyl-ACP | cytosol | - | brl001f_447 | -
BHAH6: wen_beta-hydroxyacyl-(acyl-carrier-protein) dehydratase | wen_R-3-hydroxypentanoyl-ACP ⇌ wen_2-trans-Pentenoyl-ACP + cut_H2O | cytosol | - | brl001f_2562 | -
EAR6: wen_enoyl-(acyl-carrier-protein) reductase | cut_H+ + cut_Nicotinamide adenine dinucleotide phosphate - reduced + wen_2-trans-Pentenoyl-ACP ⇌ wen_Pentanoyl-ACP + cut_Nicotinamide adenine dinucleotide phosphate | cytosol | - | brl001f_3102 | -
EAR14: wen_enoyl-(acyl-carrier-protein) reductase | cut_H+ + cut_Nicotinamide adenine dinucleotide phosphate - reduced + cut_Trans-Tetradec-2-enoyl-[acyl-carrier protein] ⇌ cut_Nicotinamide adenine dinucleotide phosphate + cut_Myristoyl-ACP (n-C14:0ACP) | cytosol | - | brl001f_3102 | -
EPS: wen_EPS formation | 0.03 wen_Nonadecanoyl-ACP + 0.01 wen_Eicosanoyl-ACP + 0.17 cut_DTDP-L-rhamnose + 0.255 wen_GDP-L-fucose + 0.01 wen UDP-D-xylose AUTO + 0.005 cut_GDP-D-mannose + 0.11 cut_DTDPglucose + 0.04 cut_UDP-D-glucuronate + 0.02 cut_Dodecanoyl-ACP (n-C12:0ACP) + 0.004 cut_Myristoyl-ACP (n-C14:0ACP) + 0.08 cut_Palmitoyl-ACP (n-C16:0ACP) + 0.01 wen_Heptadecanoyl-ACP + 0.17 cut_Octadecanoyl-ACP (n-C18:0ACP) → wen_EPS-AFE + 0.28 cut_DTDP + 0.25 cut_GDP + 0.05 cut_UDP + 0.324 cut_Acyl carrier protein | cytosol | - | - | -
3OAS12: wen_3-oxoacyl-[acyl-carrier-protein] synthase | cut_H+ + cut_Myristoyl-ACP (n-C14:0ACP) + cut_Malonyl-[acyl-carrier protein] → cut_CO2 + cut_Acyl carrier protein + cut_3-Oxohexadecanoyl-[acyl-carrier protein] | cytosol | - | brl001f_2774 or brl001f_449 | -
3OAR15: wen_3-oxoacyl-(acyl-carrier-protein) reductase | cut_H+ + cut_Nicotinamide adenine dinucleotide phosphate - reduced + cut_3-Oxohexadecanoyl-[acyl-carrier protein] ⇌ cut_Nicotinamide adenine dinucleotide phosphate + cut_R-3-hydroxypalmitoyl-[acyl-carrier protein] | cytosol | - | brl001f_447 | -
BHAH15: wen_beta-hydroxyacyl-(acyl-carrier-protein) dehydratase | cut_R-3-hydroxypalmitoyl-[acyl-carrier protein] ⇌ cut_H2O + cut_Trans-Hexadec-2-enoyl-[acyl-carrier protein] | cytosol | - | brl001f_2562 | -
HDR1: cut_heterodisulfide reductase reaction | cut_H2O + cut_Ubiquinone-8 + cut_O2 + cut_S-sulfanylglutathione → cut_Sulfite + cut_Ubiquinol-8 + cut_glutathione | cytosol | - | - | -
TST1: cut_TST | cut_Thiosulfate + cut_glutathione → cut_Sulfite + cut_S-sulfanylglutathione | cytosol | - | - | -
HISTD2_AFE: cut_Histidinal dehydrogenase | cut_H2O + cut_Nicotinamide adenine dinucleotide + cut_L-Histidinal → cut_Nicotinamide adenine dinucleotide - reduced + cut_L-Histidine + 2 cut_H+ | cytosol | - | B471_RS0118330 | -
NCTPPRT: cut_Nicotinate phosphoribosyltransferase | cut_Diphosphate + cut_Nicotinate D-ribonucleotide ⇌ cut_5-Phospho-alpha-D-ribose 1-diphosphate + cut_Nicotinate + cut_H+ | cytosol | - | B471_RS0101045 | -
TSQOC_CUT: cut_thiosulfate:quinone oxidoreductase | 2 cut_Thiosulfate + cut_Ubiquinone-8 + 2 cut_H+ → cut_tetrathionate + cut_Ubiquinol-8 | cytosol | - | - | -
SPONT1_CUT: cut_spontaneous reaction 1 | cut_Hydrogen sulfide + cut_tetrathionate → 2 cut_Thiosulfate + cut_Sulfur + 2 cut_H+ | cytosol | - | - | -
CYTAA31_CUT: cut_cytochrome c oxidase | 0.5 cut_O2 + cut_cytccr + 2 cut_H+ → cut_H2O + cut_cytcco | cytosol | - | - | -
CYT2_CUT: cut_cytochrome c | cut_rustred + cut_cytcco → cut_rust + cut_cytccr | cytosol | - | - | -
CODH: cut_Carbon monoxide dehydrogenas | cut_Carbon monoxide + cut_H2O + cut_Nicotinamide adenine dinucleotide → cut_Nicotinamide adenine dinucleotide - reduced + cut_CO2 + cut_H+ | cytosol | - | - | -
THPDH_AFE: cut_4-hydroxythreonine-4-phosphate dehydrogenase | cut_O-Phospho-4-hydroxy-L-threonine + cut_Nicotinamide adenine dinucleotide ⇌ cut_2-Amino-3-oxo-4-phosphonooxybutyrate + cut_Nicotinamide adenine dinucleotide - reduced + cut_H+ | cytosol | - | B471_RS23000 | -
OMBQM_AFE: cut_2-octaprenyl-6-methoxy-1,4-benzoquinone methylase | cut_S-Adenosyl-L-methionine + cut_2-Octaprenyl-6-methoxy-1,4-benzoquinone + cut_H+ ⇌ cut_S-Adenosyl-L-homocysteine + cut_2-Octaprenyl-3-methyl-6-methoxy-1,4-benzoquinone | cytosol | - | B471_RS22510 | -
PMEAS_AFE: cut_Phosphatidylserine decarboxylase | cut_S-Adenosyl-L-methionine + cut_Phosphatidylethanolamine-AFE ⇌ cut_Phosphatidyl-N-methylethanolamine-AFE + cut_S-Adenosyl-L-homocysteine | cytosol | - | B471_RS21715 | -
UPP3MT2_AFE: cut_uroporphyrinogen methyltransferase | cut_S-Adenosyl-L-methionine + cut_Uroporphyrinogen III ⇌ cut Precorrin 1 + cut_S-Adenosyl-L-homocysteine + cut_H+ | cytosol | - | B471_RS24115 | -
UPP3MT1_AFE: cut_Uroporphyrinogen-III C-methyltransferase | cut_S-Adenosyl-L-methionine + cut Precorrin 1 ⇌ cut_S-Adenosyl-L-homocysteine + cut_Dihydrosirohydrochlorin | cytosol | - | B471_RS24115 | -
MAN1PT_AFE: cut_Phosphomannomutase | cut_GTP + cut_D-Mannose 1-phosphate + cut_H+ → cut_Diphosphate + cut_GDP-D-mannose | cytosol | - | B471_RS0107610 | -
DTDCT_AFE: cut_di-trans-poly-cis-decaprenylcistransferase | cut_Isopentenyl diphosphate + cut_Farnesyl diphosphate ⇌ cut_Diphosphate + cut trans,trans,cis-Geranylgeranyl diphosphate | cytosol | - | B471_RS0100750 | -
TDPDRE2_AFE: cut_dTDP-L-rhamnose synthetase | cut_DTDP-4-dehydro-6-deoxy-D-glucose + cut_Nicotinamide adenine dinucleotide - reduced + cut_H+ → cut_DTDP-L-rhamnose + cut_Nicotinamide adenine dinucleotide | cytosol | - | B471_RS0104490 | -
HISTD1_AFE: cut_histidinol dehydrogenase | cut_L-Histidinol + cut_Nicotinamide adenine dinucleotide → cut_Nicotinamide adenine dinucleotide - reduced + cut_L-Histidinal + cut_H+ | cytosol | - | B471_RS0118330 | -
SADTaa: Sulfate adenylyltransferase (S assimilation) | cut_ATP + cut_H+ + Sulfate AA → cut_Diphosphate + Adenosine 5'-phosphosulfate AA | cytosol | - | B471_RS0113425 | -
APSRaa: Adenosine 5'-phosphosulfate reductase (S assimilation) | cut_Reduced thioredoxin + Adenosine 5'-phosphosulfate AA → cut_AMP + cut_Oxidized thioredoxin + 2 cut_H+ + Sulfite AA | cytosol | - | B471_RS0111805 | -
SULR_1aa: Sulfite reductase  NADPH2 (S assimilation) | 3 cut_Nicotinamide adenine dinucleotide phosphate - reduced + 5 cut_H+ + Sulfite AA → 3 cut_Nicotinamide adenine dinucleotide phosphate + 3 cut_H2O + Hydrogen sulfide AA | cytosol | - | B471_RS20735 or B471_RS0114010 | -
ADOCBLPP_CUT: cut_Adenosylcobalamin phosphate phosphatase | cut_Adenosylcobalamin-phosphate + cut_H2O → cut_Adenosylcobalamin + cut_Phosphate | cytosol | - | - | -
SOR: cut_sulfur oxygenase reductase | 4 cut_H2O + cut_O2 + 4 cut_Sulfur → 2 cut_Sulfite + 2 cut_Hydrogen sulfide + 4 cut_H+ | cytosol | - | - | -
SQRED1_CUT: cut_sulfide: quinone oxidoreductase | cut_Hydrogen sulfide + cut_Ubiquinone-8 → cut_Ubiquinol-8 + cut_Sulfur | cytosol | - | - | - Closed in the default model.
PAPSRaa: Phosphoadenylyl-sulfate reductase (thioredoxin) (S assimilation) | cut_3'-Phosphoadenylyl sulfate + cut_Reduced thioredoxin ⇌ cut_Adenosine 3',5'-bisphosphate + cut_Oxidized thioredoxin + 2 cut_H+ + Sulfite AA | cytosol | - | B471_RS0111805 | -
SHSL2raa: O-succinylhomoserine lyase (H2S) (S assimilation) | cut_O-Succinyl-L-homoserine + Hydrogen sulfide AA ⇌ cut_L-Homocysteine + cut_Succinate + cut_H+ | cytosol | - | B471_RS20990 | -
3OAR11: wen_3-oxoacyl-(acyl-carrier-protein) reductase | cut_H+ + cut_Nicotinamide adenine dinucleotide phosphate - reduced + cut_3-Oxooctanoyl-[acyl-carrier protein] ⇌ cut_Nicotinamide adenine dinucleotide phosphate + cut_(R)-3-Hydroxyoctanoyl-[acyl-carrier protein] | cytosol | - | brl001f_447 | -
BHAH11: wen_beta-hydroxyacyl-(acyl-carrier-protein) dehydratase | cut_(R)-3-Hydroxyoctanoyl-[acyl-carrier protein] ⇌ cut_H2O + cut_Trans-Oct-2-enoyl-[acyl-carrier protein] | cytosol | - | brl001f_2562 | -
CODH_1253: cut CODH 1253 | cut_Carbon monoxide + cut_H2O + cut_Ubiquinone-8 → cut_Ubiquinol-8 + cut_CO2 | cytosol | - | - | -
BHAH14: wen_beta-hydroxyacyl-(acyl-carrier-protein) dehydratase | cut_(R)-3-Hydroxytetradecanoyl-[acyl-carrier protein] ⇌ cut_H2O + cut_Trans-Tetradec-2-enoyl-[acyl-carrier protein] | cytosol | - | brl001f_2562 | -
BHAH8: wen_beta-hydroxyacyl-(acyl-carrier-protein) dehydratase | wen_R-3-hydroxyheptadecanoyl-ACP ⇌ wen_2-trans-Heptadecenoyl-ACP + cut_H2O | cytosol | - | brl001f_2562 | -
BHAH17: wen_beta-hydroxyacyl-(acyl-carrier-protein) dehydratase | wen_R-3-hydroxyeicosanoyl-ACP ⇌ wen_2-trans-Eicosenoyl-ACP + cut_H2O | cytosol | - | brl001f_2562 | -
EAR17: wen_enoyl-(acyl-carrier-protein) reductase | cut_H+ + cut_Nicotinamide adenine dinucleotide phosphate - reduced + wen_2-trans-Eicosenoyl-ACP ⇌ cut_Nicotinamide adenine dinucleotide phosphate + wen_Eicosanoyl-ACP | cytosol | - | brl001f_3102 | -
3OAR14: wen_3-oxoacyl-(acyl-carrier-protein) reductase | cut_H+ + cut_Nicotinamide adenine dinucleotide phosphate - reduced + cut_3-Oxotetradecanoyl-[acyl-carrier protein] ⇌ cut_Nicotinamide adenine dinucleotide phosphate + cut_(R)-3-Hydroxytetradecanoyl-[acyl-carrier protein] | cytosol | - | brl001f_447 | -
3OAR9: wen_3-oxoacyl-(acyl-carrier-protein) reductase | wen_3-oxononadecanoyl-ACP + cut_H+ + cut_Nicotinamide adenine dinucleotide phosphate - reduced ⇌ wen_R-3-hydroxynonadecanoyl-ACP + cut_Nicotinamide adenine dinucleotide phosphate | cytosol | - | brl001f_447 | -
BHAH9: wen_beta-hydroxyacyl-(acyl-carrier-protein) dehydratase | wen_R-3-hydroxynonadecanoyl-ACP ⇌ cut_H2O + wen_2-trans-Nonadecenoyl-ACP | cytosol | - | brl001f_2562 | -
BHAH1: wen_beta-hydroxyacyl-(acyl-carrier-protein) dehydratase | wen_R-3-hydroxybutanoyl-ACP ⇌ cut_H2O + cut_But-2-enoyl-[acyl-carrier protein] | cytosol | - | brl001f_2562 | -
EAR1: wen_enoyl-(acyl-carrier-protein) reductase | cut_H+ + cut_Nicotinamide adenine dinucleotide phosphate - reduced + cut_But-2-enoyl-[acyl-carrier protein] ⇌ cut_Nicotinamide adenine dinucleotide phosphate + cut_Butyryl-ACP (n-C4:0ACP) | cytosol | - | brl001f_3102 | -
3OAS1: wen_3-oxoacyl-[acyl-carrier-protein] synthase | cut_H+ + cut_Malonyl-[acyl-carrier protein] + cut_Butyryl-ACP (n-C4:0ACP) → cut_CO2 + cut_Acyl carrier protein + cut_3-Oxohexanoyl-[acyl-carrier protein] | cytosol | - | brl001f_2774 or brl001f_449 | -
3OAR10: wen_3-oxoacyl-(acyl-carrier-protein) reductase | cut_H+ + cut_Nicotinamide adenine dinucleotide phosphate - reduced + cut_3-Oxohexanoyl-[acyl-carrier protein] ⇌ cut_Nicotinamide adenine dinucleotide phosphate + cut_(R)-3-Hydroxyhexanoyl-[acyl-carrier protein] | cytosol | - | brl001f_447 | -
BHAH10: wen_beta-hydroxyacyl-(acyl-carrier-protein) dehydratase | cut_(R)-3-Hydroxyhexanoyl-[acyl-carrier protein] ⇌ cut_H2O + cut_Trans-Hex-2-enoyl-[acyl-carrier protein] | cytosol | - | brl001f_2562 | -
BHAH16: wen_beta-hydroxyacyl-(acyl-carrier-protein) dehydratase | cut_(R)-3-Hydroxyoctadecanoyl-[acyl-carrier protein] ⇌ wen_2-trans-Octadecenoyl-ACP + cut_H2O | cytosol | - | brl001f_2562 | -
EAR16: wen_enoyl-(acyl-carrier-protein) reductase | cut_H+ + cut_Nicotinamide adenine dinucleotide phosphate - reduced + wen_2-trans-Octadecenoyl-ACP ⇌ cut_Nicotinamide adenine dinucleotide phosphate + cut_Octadecanoyl-ACP (n-C18:0ACP) | cytosol | - | brl001f_3102 | -
EAR9: wen_enoyl-(acyl-carrier-protein) reductase | wen_2-trans-Nonadecenoyl-ACP + cut_H+ + cut_Nicotinamide adenine dinucleotide phosphate - reduced ⇌ cut_Nicotinamide adenine dinucleotide phosphate + wen_Nonadecanoyl-ACP | cytosol | - | brl001f_3102 | -
EAR8: wen_enoyl-(acyl-carrier-protein) reductase | cut_H+ + cut_Nicotinamide adenine dinucleotide phosphate - reduced + wen_2-trans-Heptadecenoyl-ACP ⇌ cut_Nicotinamide adenine dinucleotide phosphate + wen_Heptadecanoyl-ACP | cytosol | - | brl001f_3102 | -
3OAS7: wen_3-oxoacyl-[acyl-carrier-protein] synthase | wen_Heptadecanoyl-ACP + cut_H+ + cut_Malonyl-[acyl-carrier protein] → cut_CO2 + cut_Acyl carrier protein + wen_3-oxononadecanoyl-ACP | cytosol | - | brl001f_2774 or brl001f_449 | -
EAR15: wen_enoyl-(acyl-carrier-protein) reductase | cut_H+ + cut_Nicotinamide adenine dinucleotide phosphate - reduced + cut_Trans-Hexadec-2-enoyl-[acyl-carrier protein] ⇌ cut_Nicotinamide adenine dinucleotide phosphate + cut_Palmitoyl-ACP (n-C16:0ACP) | cytosol | - | brl001f_3102 | -
3OAR1: wen_3-oxoacyl-(acyl-carrier-protein) reductase | cut_H+ + cut_Nicotinamide adenine dinucleotide phosphate - reduced + cut_Acetoacetyl-ACP ⇌ cut_Nicotinamide adenine dinucleotide phosphate + wen_R-3-hydroxybutanoyl-ACP | cytosol | - | brl001f_447 | -
3OAR17: wen_3-oxoacyl-(acyl-carrier-protein) reductase | cut_H+ + cut_Nicotinamide adenine dinucleotide phosphate - reduced + wen_3-oxoeicosanoyl-ACP ⇌ cut_Nicotinamide adenine dinucleotide phosphate + wen_R-3-hydroxyeicosanoyl-ACP | cytosol | - | brl001f_447 | -
3OAR16: wen_3-oxoacyl-(acyl-carrier-protein) reductase | cut_H+ + cut_Nicotinamide adenine dinucleotide phosphate - reduced + cut_3-Oxooctadecanoyl-[acyl-carrier protein] ⇌ cut_Nicotinamide adenine dinucleotide phosphate + cut_(R)-3-Hydroxyoctadecanoyl-[acyl-carrier protein] | cytosol | - | brl001f_447 | -
EAR13: wen_enoyl-(acyl-carrier-protein) reductase | cut_H+ + cut_Nicotinamide adenine dinucleotide phosphate - reduced + cut_Trans-Dodec-2-enoyl-[acyl-carrier protein] ⇌ cut_Nicotinamide adenine dinucleotide phosphate + cut_Dodecanoyl-ACP (n-C12:0ACP) | cytosol | - | brl001f_3102 | -
3OAS11: wen_3-oxoacyl-[acyl-carrier-protein] synthase | cut_H+ + cut_Dodecanoyl-ACP (n-C12:0ACP) + cut_Malonyl-[acyl-carrier protein] → cut_CO2 + cut_Acyl carrier protein + cut_3-Oxotetradecanoyl-[acyl-carrier protein] | cytosol | - | brl001f_2774 or brl001f_449 | -
EAR7: wen_enoyl-(acyl-carrier-protein) reductase | wen_V-C15-trans-enoyl-ACP + 5 cut_H+ + 5 cut_Nicotinamide adenine dinucleotide phosphate - reduced ⇌ 5 cut_Nicotinamide adenine dinucleotide phosphate + wen_Pentadecanoyl-ACP | cytosol | - | brl001f_3102 | -
EAR12: wen_enoyl-(acyl-carrier-protein) reductase | cut_H+ + cut_Nicotinamide adenine dinucleotide phosphate - reduced + cut_Trans-Dec-2-enoyl-[acyl-carrier protein] ⇌ cut_Nicotinamide adenine dinucleotide phosphate + cut_Decanoyl-ACP (n-C10:0ACP) | cytosol | - | brl001f_3102 | -
3OAS10: wen_3-oxoacyl-[acyl-carrier-protein] synthase | cut_H+ + cut_Malonyl-[acyl-carrier protein] + cut_Decanoyl-ACP (n-C10:0ACP) → cut_CO2 + cut_Acyl carrier protein + cut_3-Oxododecanoyl-[acyl-carrier protein] | cytosol | - | brl001f_2774 or brl001f_449 | -
3OAR13: wen_3-oxoacyl-(acyl-carrier-protein) reductase | cut_H+ + cut_Nicotinamide adenine dinucleotide phosphate - reduced + cut_3-Oxododecanoyl-[acyl-carrier protein] ⇌ cut_Nicotinamide adenine dinucleotide phosphate + cut_(R)-3-Hydroxydodecanoyl-[acyl-carrier protein] | cytosol | - | brl001f_447 | -
BHAH13: wen_beta-hydroxyacyl-(acyl-carrier-protein) dehydratase | cut_(R)-3-Hydroxydodecanoyl-[acyl-carrier protein] ⇌ cut_H2O + cut_Trans-Dodec-2-enoyl-[acyl-carrier protein] | cytosol | - | brl001f_2562 | -
BHAH12: wen_beta-hydroxyacyl-(acyl-carrier-protein) dehydratase | cut_(R)-3-Hydroxydecanoyl-[acyl-carrier protein] ⇌ cut_H2O + cut_Trans-Dec-2-enoyl-[acyl-carrier protein] | cytosol | - | brl001f_2562 | -
BHAH7: wen_beta-hydroxyacyl-(acyl-carrier-protein) dehydratase | wen_V-C15-hydroxyacyl-ACP ⇌ 5 cut_H2O + wen_V-C15-trans-enoyl-ACP | cytosol | - | brl001f_2562 | -
3OAR7: wen_3-oxoacyl-(acyl-carrier-protein) reductase | wen_V-C15-oxoacyl-ACP + 5 cut_H+ + 5 cut_Nicotinamide adenine dinucleotide phosphate - reduced ⇌ wen_V-C15-hydroxyacyl-ACP + 5 cut_Nicotinamide adenine dinucleotide phosphate | cytosol | - | brl001f_447 | -
EAR11: wen_enoyl-(acyl-carrier-protein) reductase | cut_H+ + cut_Nicotinamide adenine dinucleotide phosphate - reduced + cut_Trans-Oct-2-enoyl-[acyl-carrier protein] ⇌ cut_Nicotinamide adenine dinucleotide phosphate + cut_Octanoyl-ACP (n-C8:0ACP) | cytosol | - | brl001f_3102 | -
3OAR8: wen_3-oxoacyl-(acyl-carrier-protein) reductase | cut_H+ + cut_Nicotinamide adenine dinucleotide phosphate - reduced + wen_3-oxoheptadecanoyl-ACP ⇌ cut_Nicotinamide adenine dinucleotide phosphate + wen_R-3-hydroxyheptadecanoyl-ACP | cytosol | - | brl001f_447 | -
EAR10: wen_enoyl-(acyl-carrier-protein) reductase | cut_H+ + cut_Nicotinamide adenine dinucleotide phosphate - reduced + cut_Trans-Hex-2-enoyl-[acyl-carrier protein] ⇌ cut_Nicotinamide adenine dinucleotide phosphate + cut_Hexanoyl-ACP (n-C6:0ACP) | cytosol | - | brl001f_3102 | -
3OAS8: wen_3-oxoacyl-[acyl-carrier-protein] synthase | cut_H+ + cut_Malonyl-[acyl-carrier protein] + cut_Hexanoyl-ACP (n-C6:0ACP) → cut_CO2 + cut_Acyl carrier protein + cut_3-Oxooctanoyl-[acyl-carrier protein] | cytosol | - | brl001f_2774 or brl001f_449 | -
3OAR12: wen_3-oxoacyl-(acyl-carrier-protein) reductase | cut_H+ + cut_Nicotinamide adenine dinucleotide phosphate - reduced + cut_3-Oxodecanoyl-[acyl-carrier protein] ⇌ cut_Nicotinamide adenine dinucleotide phosphate + cut_(R)-3-Hydroxydecanoyl-[acyl-carrier protein] | cytosol | - | brl001f_447 | -
3OAS9: wen_3-oxoacyl-[acyl-carrier-protein] synthase | cut_H+ + cut_Malonyl-[acyl-carrier protein] + cut_Octanoyl-ACP (n-C8:0ACP) → cut_CO2 + cut_Acyl carrier protein + cut_3-Oxodecanoyl-[acyl-carrier protein] | cytosol | - | brl001f_2774 or brl001f_449 | -
3OAS6: wen_3-oxoacyl-[acyl-carrier-protein] synthase | wen_Pentadecanoyl-ACP + cut_H+ + cut_Malonyl-[acyl-carrier protein] → wen_3-oxoheptadecanoyl-ACP + cut_CO2 + cut_Acyl carrier protein | cytosol | - | brl001f_2774 or brl001f_449 | -
PIMS_CUT: cut_cytochrome P450 for pimelic acid formation for biotin biosynthesis | cut_Nicotinamide adenine dinucleotide phosphate - reduced + cut_Palmitoyl-ACP (n-C16:0ACP) + 3 cut_O2 → cut_Nicotinamide adenine dinucleotide phosphate + 3 cut_H2O + cut_Heptanal C7H14O + cut_Pimeloyl-[acyl-carrier protein] | cytosol | - | B471_RS0105555 | -
3OAS13: wen_3-oxoacyl-[acyl-carrier-protein] synthase | cut_H+ + cut_Palmitoyl-ACP (n-C16:0ACP) + cut_Malonyl-[acyl-carrier protein] → cut_CO2 + cut_Acyl carrier protein + cut_3-Oxooctadecanoyl-[acyl-carrier protein] | cytosol | - | brl001f_2774 or brl001f_449 | -
3OAS14: wen_3-oxoacyl-[acyl-carrier-protein] synthase | cut_H+ + cut_Octadecanoyl-ACP (n-C18:0ACP) + cut_Malonyl-[acyl-carrier protein] → wen_3-oxoeicosanoyl-ACP + cut_CO2 + cut_Acyl carrier protein | cytosol | - | brl001f_2774 or brl001f_449 | -
UGDC: wen_UDP-glucuronate decarboxylase | cut_H+ + cut_UDP-D-glucuronate → wen UDP-D-xylose AUTO + cut_CO2 | cytosol | - | - | -
3OAS27: wen_3-oxoacyl-(acyl-carrier-protein) synthase III | cut_H+ + cut_Acetyl-ACP + cut_Malonyl-[acyl-carrier protein] → cut_CO2 + cut_Acyl carrier protein + cut_Acetoacetyl-ACP | cytosol | - | brl001f_445 | -
3OAS5: wen_3-oxoacyl-[acyl-carrier-protein] synthase | 5 cut_H+ + 5 cut_Malonyl-[acyl-carrier protein] + wen_Pentanoyl-ACP → 5 cut_CO2 + 5 cut_Acyl carrier protein + wen_V-C15-oxoacyl-ACP | cytosol | - | brl001f_2774 or brl001f_449 | -
MTHPTGHMr: cut_MTHPTGHMr | cut_5-Methyltetrahydropteroyltri-L-glutamate + cut_L-Homocysteine ⇌ cut_L-Methionine + cut_Tetrahydropteroyltri-L-glutamate | cytosol | - | B471_RS0109820 | -
CYSSaa: Cysteine synthase (S assimilation) | cut_O-Acetyl-L-serine + Hydrogen sulfide AA → cut_L-Cysteine + cut_Acetate + cut_H+ | cytosol | - | B471_RS0104440 or B471_RS0108360 | -
THZPSN_CUT: cut_Thiazole phosphate synthesis | cut_L-Cysteine + cut_Nicotinamide adenine dinucleotide phosphate - reduced + cut_1-deoxy-D-xylulose 5-phosphate + cut_Dehydroglycine + cut_ATP → cut_AMP + cut_Nicotinamide adenine dinucleotide phosphate + cut_H2O + cut_Diphosphate + cut_4-Methyl-5-(2-phosphoethyl)-thiazole + cut_L-Alanine + cut_H+ | cytosol | - | B471_RS0117710 and B471_RS0111790 and B471_RS0117715 | -
AHSERL2aa: O acetylhomoserine  thiol  lyase (S assimilation) | cut_O Acetyl L homoserine C6H11NO4 + Hydrogen sulfide AA → cut_Acetate + cut_L-Homocysteine + cut_H+ | cytosol | - | B471_RS20990 | -
UCMAT_AFE: cut_undecaprenyldiphospho-muramoylpentapeptide ?-N-acetylglucosaminyltransferase | cut_UDP-N-acetyl-D-glucosamine + cut_Undecaprenyl-diphospho-N-acetylmuramoyl-L-alanyl-D-glutamyl-meso-2,6-diaminopimeloyl-D-alanyl-D-alanine → cut_UDP + cut_Undecaprenyl-diphospho-N-acetylmuramoyl-L-ala-D-glu-meso-2,6-diaminopimeloyl-D-ala-D-ala + cut_H+ | cytosol | - | B471_RS0108990 | -
PCYT_AFE: cut_phosphatidate cytidylyltransferase | cut_CTP + cut 1,2-Diacyl-sn-glycerol 3-phosphate-AFE → cut_CDP-di-acyl-glycerol-AFE + cut_Diphosphate | cytosol | - | B471_RS0100745 | -
GLYO_CUT: cut_Glycine oxidase | cut_Glycine + cut_O2 → cut_Hydrogen peroxide + cut_Dehydroglycine + cut_H+ | cytosol | - | B471_RS0117705 | -
BILG_AFE: cut_Biotin--[acetyl-CoA-carboxylase] ligase | cut_Biotin + cut_BCCP + cut_ATP → cut_AMP + cut_Diphosphate + cut_BCCP-biotin-AFE + cut_H+ | cytosol | - | B471_RS21525 | -
BIOC2_AFE: cut_Biotin carboxylase | cut_Bicarbonate + 2 cut_BCCP-biotin-AFE + cut_ATP → cut_ADP + cut_Phosphate + cut_BCCP-biotin-CO2-AFE | cytosol | - | B471_RS0101860 and B471_RS0108925 | -
4THASE1_CUT: cut_tetrathionate hydrolase r1 | cut_Tetrathionate + cut_H2O → cut_Thiosulfate + cut_Sulfur + cut_Sulfate + 2 cut_H+ | extracellular space | - | - | -
IPPMIa_AFE: cut_3-isopropylmalate dehydratase | cut_3-Carboxy-3-hydroxy-4-methylpentanoate ⇌ cut_3-Carboxy-2-hydroxy-4-methylpentanoate | cytosol | - | B471_RS0105520 and B471_RS0105525 | -
SHCHCC_CUT: cut_Sirohydrochlorin cobaltochelatase | cut_Sirohydrochlorin + cut_Co2+ → cut_Cobalt-precorrin 2 + cut_H+ | cytosol | - | B471_RS21010 | -
F6PB_CUT: cut_F6PB | cut_D-Fructose 6-phosphate ⇌ cut_Beta-D-Fructose 6-phosphate | cytosol | - | - | -
CYTA2: cut_CYTA2 | cut_rustred + cut cytcAo c → cut_rust + cut cytcAr c | cytosol | - | - | -
4THASE2_CUT: cut 4THASE2 CUT | 4 cut_Tetrathionate + 5 cut_H2O → 7 cut_Thiosulfate + 2 cut_Sulfate + 10 cut_H+ | extracellular space | - | - | -
PPPGO_AFE: cut_protoporphyrinogen oxidase (aerobic) | 3 cut_O2 + cut_Protoporphyrinogen IX → 3 cut_Hydrogen peroxide + cut_Protoporphyrin | cytosol | - | B471_RS23440 | -